Vibrio-natriegens-CCUG16371-LB-M9 (27410/27410-2020-group-project-group-7_vibrio-natriegens): Glycine and Serine Metabolism
Organism: Vibrio natriegens
13 reactions and 24 genes.
The model file names no subsystems; reactions are grouped by the subsystem or pathway that their identifiers have in BiGG, VMH, KEGG or MetaCyc, so a group may be only a fragment of its pathway.

reaction | equation | compartment | EC | gene rule | PMID
AGTi: Alanine glyoxylate aminotransferase  irreversible | L-Alanine + Glyoxylate ⇌ Glycine + Pyruvate | cytosol | 2.6.1.44 | WP_065303253.1 | -
GHMT2r: Glycine hydroxymethyltransferase, reversible | L-Serine + 5,6,7,8-Tetrahydrofolate ⇌ Glycine + H2O + 5,10-Methylenetetrahydrofolate | cytosol | 2.1.2.1 | WP_014231041.1 or WP_020334946.1 or WP_065303800.1 | -
GLYAT: Glycine C-acetyltransferase | Acetyl-CoA + Glycine ⇌ L-2-Amino-3-oxobutanoate + CoA | cytosol | 2.3.1.37 | WP_020333441.1 | -
DSERDHr: D-serine dehydrogenase | NADP+ + D-Serine ⇌ 2-Aminomalonate semialdehyde + H+ + NADPH | cytosol | - | WP_065303166.1 | -
LSERDHr: L-serine dehydrogenase | NADP+ + L-Serine ⇌ 2-Aminomalonate semialdehyde + H+ + NADPH | cytosol | 1.1.1.276 | WP_065303166.1 or WP_065303372.1 | -
GLYCK2: Glycerate kinase | ATP + (R)-Glycerate → D-Glycerate 2-phosphate + ADP + H+ | cytosol | 2.7.1.31 | WP_065302854.1 | -
PGCD: Phosphoglycerate dehydrogenase | 3-Phospho-D-glycerate + NAD+ → 3-Phosphohydroxypyruvate + H+ + NADH | cytosol | 1.1.1.95 | WP_014233013.1 | -
PSERT: Phosphoserine transaminase | 3-Phosphohydroxypyruvate + L-Glutamate → 2-Oxoglutarate + O-Phospho-L-serine | cytosol | 2.6.1.52 | WP_065302230.1 | -
PSP_L: Phosphoserine phosphatase (L-serine) | H2O + O-Phospho-L-serine → Phosphate + L-Serine | cytosol | 3.1.3.3 | WP_065302827.1 | -
SERD_L: L-serine deaminase | L-Serine → Ammonium + Pyruvate | cytosol | 4.3.1.19 | WP_014232352.1 or WP_014233405.1 or WP_014233589.1 or WP_065303128.1 or WP_065303799.1 | -
SARCOX: Sarcosine oxidase | H2O + O2 + Sarcosine → Formaldehyde + Glycine + Hydrogen peroxide | cytosol | 1.5.3.1 | WP_065303550.1 or WP_065303880.1 or (WP_014234559.1 and WP_014234561.1 and WP_014234562.1 and WP_065298370.1) | -
SERD_D: D-serine deaminase | D-Serine → Ammonium + Pyruvate | cytosol | 4.3.1.18 | WP_065302231.1 | -
THRD: L-threonine dehydrogenase | NAD+ + L-Threonine → L-2-Amino-3-oxobutanoate + H+ + NADH | cytosol | 1.1.1.103 | WP_014234946.1 | -